749219.3 (emmamglass/PATHGENN): Histidine metabolism
Organism: Moraxella catarrhalis RH4
15 reactions and 16 genes.
The model file names no subsystems; reactions are grouped by the subsystem or pathway that their identifiers have in BiGG, VMH, KEGG or MetaCyc, so a group may be only a fragment of its pathway.
Identifiers like sld:T261_0279 are KEGG genes, often of other species, which seem to stand in for this genome's matching genes.

1. Imidazole acetaldehyde:NAD+ oxidoreductase (rxn32516_c), EC 1.2.1.3
   Imidazole acetaldehyde + H2O + NAD <-> 4-Imidazoleacetate + NADH + 2 H+  (cytosol)
   Genes: sld:T261_0279

2. Phosphoribosyladenosine Triphosphate:Pyrophosphate Phosphoribosyltransferase (rxn19213_c), EC 2.4.2.17
   ATP + PRPP -> Phosphoribosyl-ATP + PPi + H+  (cytosol)
   Genes: mct:MCR_0805 or mct:MCR_1747

3. Phosphoribosyl-Atp Pyrophosphatase (rxn19898_c), EC 3.6.1.31
   H2O + Phosphoribosyl-ATP -> Phosphoribosyl-AMP + PPi + 2 H+  (cytosol)
   Genes: mct:MCR_0128

4. 1-(5-phospho-D-ribosyl)-AMP 1,6-hydrolase (rxn30697_c), EC 3.5.4.19
   H2O + Phosphoribosyl-AMP <-> phosphoribosylformiminoaicar-phosphate  (cytosol)
   Genes: mct:MCR_0128

5. 1-(5-Phosphoribosyl)-5-[(5-Phosphoribosylamino)Methylideneamino]Imidazole-4-Carboxamide Ketol-Isomerase (rxn20608_c), EC 5.3.1.16
   phosphoribosylformiminoaicar-phosphate <-> phosphoribulosylformimino-AICAR-phosphate  (cytosol)
   Genes: mct:MCR_1457

6. GLUTAMIDOTRANS-RXN (rxn19830_c), EC 2.4.2.-, 4.1.3.-, 4.3.2.10
   L-Glutamine + phosphoribulosylformimino-AICAR-phosphate -> D-erythro-imidazol-glycerol-phosphate + L-Glutamate + H+ + AICAR  (cytosol)
   Genes: mct:MCR_1856 or mct:MCR_1784 or rsy:RSUY_05230

7. 5-Amino-2-oxopentanoate:2-oxoglutarate aminotransferase (rxn38148_c), EC 2.6.1.9
   imidazole acetol-phosphate + L-Glutamate <-> L-histidinol-phosphate + 2-Oxoglutarate  (cytosol)
   Genes: mct:MCR_1745

8. N-Formimino-L-glutamate formiminohydrolase (rxn01639_c), EC 3.5.3.8
   Formamide + L-Glutamate -> N-Formimino-L-glutamate + H2O  (cytosol)
   Genes: mct:MCR_0397

9. N-Formimino-L-glutamate iminohydrolase (rxn01640_c), EC 3.5.3.13
   H2O + N-Formimino-L-glutamate <-> N-Formyl-L-glutamate + NH3  (cytosol)
   Genes: mno:Mnod_1040

10. D-erythro-1-(Imidazol-4-yl)glycerol 3-phosphate hydro-lyase (rxn30708_c), EC 4.2.1.19
   D-erythro-imidazol-glycerol-phosphate -> H2O + imidazole acetol-phosphate  (cytosol)
   Genes: mct:MCR_1855

11. 4,5-Dihydro-4-oxo-5-imidazolepropanoate hydro-lyase (rxn02085_c), EC 4.2.1.49
   4-Imidazolone-5-propanoate <-> H2O + Urocanate  (cytosol)
   Genes: mct:MCR_0395

12. 4-imidazolone-5-propanoate amidohydrolase (rxn01642_c), EC 3.5.2.7
   H2O + 4-Imidazolone-5-propanoate -> N-Formimino-L-glutamate  (cytosol)
   Genes: mct:MCR_0398

13. Histidinol dehydrogenase (rxn19896_c), EC 1.1.1.23
   L-Histidinol + NAD <-> NADH + H+ + L-Histidinal  (cytosol)
   Genes: mct:MCR_1746

14. Histidinal dehydrogenase (rxn19892_c), EC 1.1.1.23
   L-Histidinal + H2O + NAD <-> NADH + 2 H+ + L-Histidine  (cytosol)
   Genes: mct:MCR_1746

15. L-Histidine Ammonia-Lyase (Urocanate-Forming) (rxn00867_c), EC 4.3.1.3
   L-Histidine -> Urocanate + NH3  (cytosol)
   Genes: mct:MCR_0396